One subsystem of AGORA2 Escherichia coli KTE232, a genome-scale metabolic model of Escherichia coli KTE232, version 2.01: 9 reactions and 10 genes.

reaction | equation | compartment | EC | gene rule | PMID
(S)-3-Hydroxybutanoyl-coa[c] 3-epimerase | (S)-3-hydroxybutanoyl-CoA(4-) <-> (R)-3-hydroxybutanoyl-CoA(4-) | cytosol | 5.1.2.3 | (WGQ_RS09920 or WGQ_RS02730) or (WGQ_RS09920 or WGQ_RS02730) | -
Acetyl-CoA:acetoacetyl-CoA transferase, reversible | Acetoacetyl-CoA + Acetate <-> Acetoacetate + Acetyl-CoA | cytosol | 2.8.3.8 | (WGQ_RS10500 or WGQ_RS13335) and (WGQ_RS10505 or WGQ_RS13335) | -
(R)-3-Hydroxybutanoate:NAD+ oxidoreductase | (R)-3-hydroxybutyrate + Nicotinamide adenine dinucleotide <-> Acetoacetate + proton + Nicotinamide adenine dinucleotide - reduced | cytosol | 1.1.1.30 | WGQ_RS08180 | -
Acetyl-CoA:butyrate-CoA transferase, reversible | Acetate + Butanoyl-CoA <-> Acetyl-CoA + Butyrate | cytosol | 2.8.3.8 | (WGQ_RS10500 or WGQ_RS13335) and (WGQ_RS13335 or WGQ_RS10505) | -
glutaryl-CoA dehydrogenase | Flavin adenine dinucleotide oxidized + glutaryl-CoA(5-) + proton -> crotonoyl-CoA(4-) + Carbon dioxide + Flavin adenine dinucleotide reduced | cytosol | 1.3.8.6 | - | -
acyl-CoA dehydrogenase (butanoyl-CoA) | crotonoyl-CoA(4-) + proton + Nicotinamide adenine dinucleotide - reduced <-> Butanoyl-CoA + Nicotinamide adenine dinucleotide | cytosol | 1.3.8.1 | WGQ_RS20695 | -
malate decarboxylating oxidoreductase (decarboxylating) | D-Malate + Nicotinamide adenine dinucleotide -> Carbon dioxide + Nicotinamide adenine dinucleotide - reduced + Pyruvate | cytosol | 1.1.1.83 | WGQ_RS12815 and WGQ_RS12815 | -
succinate-semialdehyde dehydrogenase (NAD), reversible | Water + Nicotinamide adenine dinucleotide + Succinic semialdehyde <-> 2 proton + Nicotinamide adenine dinucleotide - reduced + Succinate | cytosol | 1.2.1.16, 1.2.1.24 | WGQ_RS14300 | -
succinate-semialdehyde dehydrogenase (NADP), reversible | Water + Nicotinamide adenine dinucleotide phosphate + Succinic semialdehyde <-> 2 proton + Nicotinamide adenine dinucleotide phosphate - reduced + Succinate | cytosol | 1.2.1.16 | WGQ_RS08555 | -

Genes: WGQ_RS09920, WGQ_RS02730, WGQ_RS10500, WGQ_RS13335, WGQ_RS10505, WGQ_RS20695, WGQ_RS08180, WGQ_RS12815, WGQ_RS14300, WGQ_RS08555

Subsystem: Butanoate metabolism